Core39765.1 SEED model (ModelSEED/ProjectNotebooks): Mevalonate Branch of Isoprenoid Biosynthesis
Organism: Hydrogenovibrio crunogenus
7 reactions and 7 genes.

1. (S)-3-Hydroxy-3-methylglutaryl-CoA acetoacetyl-CoA-lyase, EC 2.3.3.10
   H2O + Acetyl-CoA + Acetoacetyl-CoA -> CoA + H+ + HMG-CoA  (cytosol)
   Genes: peg.284

2. (R)-Mevalonate:NADP+ oxidoreductase (CoA acylating), EC 1.1.1.34
   2 NADPH + 2 H+ + HMG-CoA -> 2 NADP + CoA + Mevalonic acid  (cytosol)
   Genes: peg.286

3. ATP:(R)-mevalonate 5-phosphotransferase, EC 2.7.1.36
   ATP + Mevalonic acid <-> ADP + 5-phosphomevalonate  (cytosol)
   Genes: (peg.270) or (peg.271)

4. ATP:(R)-5-diphosphomevalonate carboxy-lyase (dehydrating), EC 4.1.1.33
   ATP + 5-diphosphomevalonate -> ADP + Phosphate + CO2 + Isopentenyldiphosphate  (cytosol)
   Genes: peg.268

5. Isopentenyl-diphosphate delta3-delta2-isomerase, EC 5.3.3.2
   Isopentenyldiphosphate <-> DMAPP  (cytosol)
   Genes: peg.285

6. di-trans,poly-cis-Decaprenyl-diphosphate:isopentenyl-diphosphate, EC 2.5.1.31
   7 Isopentenyldiphosphate + trans,trans,cis-Geranylgeranyl diphosphate -> 7 PPi + Bactoprenyl diphosphate  (cytosol)
   Genes: peg.1089

7. Farnesyl diphosphate:Isopentenyl diphosphate farnesyl transferase, EC 2.5.1.-
   Isopentenyldiphosphate + Farnesyldiphosphate -> PPi + trans,trans,cis-Geranylgeranyl diphosphate  (cytosol)
   Genes: peg.1089

Genes: peg.284, peg.285, peg.1089, peg.270, peg.271, peg.268, peg.286